ISOBILE-BIOSYN in an organism or community that the file does not name
Subsystem of filtered-Reactions.tbl (DriesClose/Validation-PaRMMoSaHN), a genome-scale metabolic model of an organism or community that the file does not name. It holds 8 reactions and 4 genes.

1. 3alpha-Hydroxy-5beta-cholanate:NAD+ oxidoreductase (rxn02890_c0), EC 1.1.1.52
   NAD + Lithocholate <=> H+ + NADH + 3-Oxo-5beta-cholanate  (cytosol)
   Genes: KDHFCO_01795 or KDHFCO_08510

2. lithocholate dehydrogenase (rxn23106_c0), EC 1.1.1.392
   NADP + Lithocholate <=> H+ + NADPH + 3-Oxo-5beta-cholanate  (cytosol)
   Genes: KDHFCO_09250

3. 3beta-hydroxycholanate 3-dehydrogenase (NAD+) forming isoLCA (rxn41954_c0), EC 1.1.1.357
   NAD + Isolithocholate <=> H+ + NADH + 3-Oxo-5beta-cholanate  (cytosol)
   Genes: KDHFCO_09150

4. 3beta-hydroxycholanate 3-dehydrogenase (NADP+) forming isoLCA (rxn42689_c0), EC 1.1.1.357
   NADP + Isolithocholate <=> H+ + NADPH + 3-Oxo-5beta-cholanate  (cytosol)
   Genes: KDHFCO_09150

5. 3beta-hydroxycholanate 3-dehydrogenase (NAD+) forming isoDCA (rxn42927_c0), EC 1.1.1.357
   NAD + 3beta,12alpha-dihydroxy-5beta-cholan-24-oate <=> H+ + NADH + (5beta,12alpha)-12-hydroxy-3-oxocholan-24-oate  (cytosol)
   Genes: KDHFCO_09150

6. 3alpha-hydroxycholanate dehydrogenase (NADP+) utilizing DCA (rxn44816_c0), EC 1.1.1.392
   NADP + Deoxycholate <=> H+ + NADPH + (5beta,12alpha)-12-hydroxy-3-oxocholan-24-oate  (cytosol)
   Genes: KDHFCO_09250

7. 3alpha-hydroxycholanate dehydrogenase (NAD+) utilizing DCA (rxn45097_c0)
   NAD + Deoxycholate <=> H+ + NADH + (5beta,12alpha)-12-hydroxy-3-oxocholan-24-oate  (cytosol)
   Genes: KDHFCO_01795 or KDHFCO_08510

8. 3beta-hydroxycholanate 3-dehydrogenase (NADP+) forming isoDCA (rxn48035_c0), EC 1.1.1.357
   NADP + 3beta,12alpha-dihydroxy-5beta-cholan-24-oate <=> H+ + NADPH + (5beta,12alpha)-12-hydroxy-3-oxocholan-24-oate  (cytosol)
   Genes: KDHFCO_09150

Genes: KDHFCO_01795, KDHFCO_08510, KDHFCO_09250, KDHFCO_09150